One subsystem of Eubacterium_eligens (ChildrenGutMicrobialGEMs), a genome-scale metabolic model of Lachnospira eligens: 7 reactions.

1. Glycerate NAD oxidoreductase, EC 1.1.1.60
   NAD + Glycerate <-> H+ + NADH + Tartronate semialdehyde  (cyrosol)

2. Glycerate NADP oxidoreductase, EC 1.1.1.60
   NADP + Glycerate <-> H+ + NADPH + Tartronate semialdehyde  (cyrosol)

3. 4-Hydroxy-2-oxoglutarate glyoxylate-lyase, EC 4.1.1.3
   4-Hydroxy-2-oxoglutarate <-> Glyoxalate + Pyruvate  (cyrosol)

4. R Tartrate hydro lyase, EC 4.2.1.32
   Tartrate -> H2O + Oxaloacetate  (cyrosol)

5. 2-Phosphoglycolate phosphohydrolase, EC 3.1.3.18
   H2O + 2-Phosphoglycolate -> H+ + Phosphate + Glycolate  (cyrosol)

6. Glycolate:NADP+ oxidoreductase, EC 1.1.1.26
   NADP + Glycolate -> H+ + NADPH + Glyoxalate  (cyrosol)
   Genes: unknown gene

7. glycolaldehyde:NAD+ oxidoreductase, EC 1.2.1.21
   H2O + NAD + Glycolaldehyde -> 2 H+ + NADH + Glycolate  (cyrosol)
   Genes: unknown gene

Subsystem: Glyoxylate and dicarboxylate metabolism